Pathway: Polyketide sugar unit biosynthesis - Polaribacter sp. ALD11
KEGG pathway poa00523
Organism: Polaribacter sp. ALD11 (Prokaryotes > Bacteria > Bacteroidota > Polaribacter)
Derived from the reference map by orthology, which does not show that the pathway is active here.
Only part of this genome's gene assignments is listed here.
Class: Metabolism > Metabolism of terpenoids and polyketides

dTDP-L-Rha biosynthesis, Glc-1P => dTDP-L-Rha (module M00793, complete in this genome):
(1) D-Glucose 1-phosphate => dTDP-glucose. dTTP + D-Glucose 1-phosphate <=> Diphosphate + dTDP-glucose (R02328, EC 2.7.7.24). Catalysed by glucose-1-phosphate thymidylyltransferase: rfbA (CW731_07995), CW731_09395.
(2) dTDP-glucose => dTDP-4-oxo-6-deoxy-D-glucose. dTDP-glucose <=> dTDP-4-oxo-6-deoxy-D-glucose + H2O (R06513, EC 4.2.1.46). Catalysed by dTDP-glucose 4,6-dehydratase: rfbB (CW731_08000).
(3) dTDP-4-oxo-6-deoxy-D-glucose <=> dTDP-4-dehydro-beta-L-rhamnose (R06514, EC 5.1.3.13). Catalysed by dTDP-4-dehydrorhamnose 3,5-epimerase: rfbC (CW731_09505).
(4) dTDP-4-dehydro-beta-L-rhamnose => dTDP-L-rhamnose. dTDP-L-rhamnose + NADP+ <=> dTDP-4-dehydro-beta-L-rhamnose + NADPH + H+ (R02777, EC 1.1.1.133). Catalysed by dTDP-4-dehydrorhamnose reductase: CW731_06635.

Modules complete in this genome:
  dTDP-L-Rha biosynthesis, Glc-1P => dTDP-L-Rha (M00793)
